Phenylalanine, tyrosine and tryptophan biosynthesis in an organism or community that the file does not name
Subsystem of Fluoroquinolone-degrading microbial community (Dengtongchu/Community_gsmm), a genome-scale metabolic model of an organism or community that the file does not name. It holds 51 reactions and 56 genes.
The model file names no subsystems; reactions are grouped by the subsystem or pathway that their identifiers have in BiGG, VMH, KEGG or MetaCyc, so a group may be only a fragment of its pathway.

1. 3-deoxy-D-arabino-heptulosonate 7-phosphate synthetase (DDPA_Nitrospira_sp__isolate_NOB03), EC 2.5.1.54
   D-Erythrose 4-phosphate + H2O + Phosphoenolpyruvate => 2-Dehydro-3-deoxy-D-arabino-heptonate 7-phosphate + Phosphate  (cytosol)
   Genes: G_MEX5216567_1 [MEX5216567_1_Nitrospira_sp__isolate_NOB03] or G_MEX5217902_1 [MEX5217902_1_Nitrospira_sp__isolate_NOB03]

2. 3-dehydroquinate synthase (DHQS_Nitrospira_sp__isolate_NOB03), EC 4.2.3.4
   2-Dehydro-3-deoxy-D-arabino-heptonate 7-phosphate => 3-Dehydroquinate + Phosphate  (cytosol)
   Genes: G_MEX5219468_1 [MEX5219468_1_Nitrospira_sp__isolate_NOB03]

3. 3-dehydroquinate dehydratase, irreversible (DHQTi_Nitrospira_sp__isolate_NOB03), EC 4.2.1.10
   3-Dehydroquinate => 3-Dehydroshikimate + H2O  (cytosol)
   Genes: G_MEX5216277_1 [MEX5216277_1_Nitrospira_sp__isolate_NOB03] or G_MEX5219634_1 [MEX5219634_1_Nitrospira_sp__isolate_NOB03]

4. Shikimate dehydrogenase (SHK3Dr_Nitrospira_sp__isolate_NOB03), EC 1.1.1.25, 1.1.1.282
   3-Dehydroshikimate + H+ + NADPH <=> NADP+ + Shikimate  (cytosol)
   Genes: G_MEX5217927_1 [MEX5217927_1_Nitrospira_sp__isolate_NOB03]

5. Shikimate kinase (SHKK_Nitrospira_sp__isolate_NOB03), EC 2.7.1.71
   ATP + Shikimate => ADP + H+ + Shikimate 5-phosphate  (cytosol)
   Genes: G_MEX5217928_1 [MEX5217928_1_Nitrospira_sp__isolate_NOB03]

6. 3-phosphoshikimate 1-carboxyvinyltransferase (PSCVT_Nitrospira_sp__isolate_NOB03), EC 2.5.1.19
   Phosphoenolpyruvate + Shikimate 5-phosphate <=> 5-O-(1-Carboxyvinyl)-3-phosphoshikimate + Phosphate  (cytosol)
   Genes: G_MEX5217904_1 [MEX5217904_1_Nitrospira_sp__isolate_NOB03]

7. Chorismate synthase (CHORS_Nitrospira_sp__isolate_NOB03), EC 4.2.3.5
   5-O-(1-Carboxyvinyl)-3-phosphoshikimate => Chorismate + Phosphate  (cytosol)
   Genes: G_MEX5219469_1 [MEX5219469_1_Nitrospira_sp__isolate_NOB03]

8. Anthranilate synthase (ANS_Nitrospira_sp__isolate_NOB03), EC 4.1.3.27
   Chorismate + L-Glutamine => Anthranilate + L-Glutamate + H+ + Pyruvate  (cytosol)
   Genes: G_MEX5217890_1 [MEX5217890_1_Nitrospira_sp__isolate_NOB03] or G_MEX5218485_1 [MEX5218485_1_Nitrospira_sp__isolate_NOB03] or (G_MEX5218483_1 [MEX5218483_1_Nitrospira_sp__isolate_NOB03] and G_MEX5218485_1 [MEX5218485_1_Nitrospira_sp__isolate_NOB03])

9. Anthranilate phosphoribosyltransferase (ANPRT_Nitrospira_sp__isolate_NOB03), EC 2.4.2.18
   Anthranilate + 5-Phospho-alpha-D-ribose 1-diphosphate => Diphosphate + N-(5-Phospho-D-ribosyl)anthranilate  (cytosol)
   Genes: G_MEX5217890_1 [MEX5217890_1_Nitrospira_sp__isolate_NOB03] or G_MEX5218486_1 [MEX5218486_1_Nitrospira_sp__isolate_NOB03]

10. Phosphoribosylanthranilate isomerase (irreversible) (PRAIi_Nitrospira_sp__isolate_NOB03), EC 5.3.1.24
   N-(5-Phospho-D-ribosyl)anthranilate => 1-(2-Carboxyphenylamino)-1-deoxy-D-ribulose 5-phosphate  (cytosol)
   Genes: G_MEX5218489_1 [MEX5218489_1_Nitrospira_sp__isolate_NOB03]

11. Indole-3-glycerol-phosphate synthase (IGPS_Nitrospira_sp__isolate_NOB03), EC 4.1.1.48
   1-(2-Carboxyphenylamino)-1-deoxy-D-ribulose 5-phosphate + H+ => C'-(3-Indolyl)-glycerol 3-phosphate + CO2 + H2O  (cytosol)
   Genes: G_MEX5218487_1 [MEX5218487_1_Nitrospira_sp__isolate_NOB03]

12. Anthranilate synthase 2 (ANS2_Nitrospira_sp__isolate_NOB03), EC 4.1.3.27
   Chorismate + Ammonium => Anthranilate + H2O + H+ + Pyruvate  (cytosol)
   Genes: G_MEX5218485_1 [MEX5218485_1_Nitrospira_sp__isolate_NOB03]

13. Chorismate mutase (CHORM_Nitrospira_sp__isolate_NOB03), EC 5.4.99.5
   Chorismate => Prephenate  (cytosol)
   Genes: G_MEX5217900_1 [MEX5217900_1_Nitrospira_sp__isolate_NOB03] or G_MEX5217902_1 [MEX5217902_1_Nitrospira_sp__isolate_NOB03]

14. Prephenate dehydrogenase (PPND_Nitrospira_sp__isolate_NOB03), EC 1.3.1.12
   NAD+ + Prephenate => 3-(4-Hydroxyphenyl)pyruvate + CO2 + NADH  (cytosol)
   Genes: G_MEX5217903_1 [MEX5217903_1_Nitrospira_sp__isolate_NOB03]

15. Prephenate dehydratase (PPNDH_Nitrospira_sp__isolate_NOB03), EC 4.2.1.51, 4.2.1.91
   H+ + Prephenate => CO2 + H2O + Phenylpyruvate  (cytosol)
   Genes: G_MEX5217900_1 [MEX5217900_1_Nitrospira_sp__isolate_NOB03]

16. Tryptophan synthase (indole) (TRPS2_Nitrospira_sp__isolate_NOB03), EC 4.2.1.122, 4.2.1.20
   Indole + L-Serine => H2O + L-Tryptophan  (cytosol)
   Genes: G_MEX5218490_1 [MEX5218490_1_Nitrospira_sp__isolate_NOB03]

17. 3-deoxy-D-arabino-heptulosonate 7-phosphate synthetase (DDPA_Nitrospiraceae_bacterium_isolate_NOB01), EC 2.5.1.54
   D-Erythrose 4-phosphate + H2O + Phosphoenolpyruvate => 2-Dehydro-3-deoxy-D-arabino-heptonate 7-phosphate + Phosphate  (cytosol)
   Genes: G_MEX5212883_1 [MEX5212883_1_Nitrospiraceae_bacterium_isolate_NOB01] or G_MEX5213147_1 [MEX5213147_1_Nitrospiraceae_bacterium_isolate_NOB01] or G_MEX5213691_1 [MEX5213691_1_Nitrospiraceae_bacterium_isolate_NOB01]

18. 3-dehydroquinate synthase (DHQS_Nitrospiraceae_bacterium_isolate_NOB01), EC 4.2.3.4
   2-Dehydro-3-deoxy-D-arabino-heptonate 7-phosphate => 3-Dehydroquinate + Phosphate  (cytosol)
   Genes: G_MEX5212607_1 [MEX5212607_1_Nitrospiraceae_bacterium_isolate_NOB01]

19. 3-dehydroquinate dehydratase, irreversible (DHQTi_Nitrospiraceae_bacterium_isolate_NOB01), EC 4.2.1.10
   3-Dehydroquinate => 3-Dehydroshikimate + H2O  (cytosol)
   Genes: G_MEX5214418_1 [MEX5214418_1_Nitrospiraceae_bacterium_isolate_NOB01] or G_MEX5214848_1 [MEX5214848_1_Nitrospiraceae_bacterium_isolate_NOB01]

20. Shikimate dehydrogenase (SHK3Dr_Nitrospiraceae_bacterium_isolate_NOB01), EC 1.1.1.25, 1.1.1.282
   3-Dehydroshikimate + H+ + NADPH <=> NADP+ + Shikimate  (cytosol)
   Genes: G_MEX5212909_1 [MEX5212909_1_Nitrospiraceae_bacterium_isolate_NOB01]

21. Shikimate kinase (SHKK_Nitrospiraceae_bacterium_isolate_NOB01), EC 2.7.1.71
   ATP + Shikimate => ADP + H+ + Shikimate 5-phosphate  (cytosol)
   Genes: G_MEX5212910_1 [MEX5212910_1_Nitrospiraceae_bacterium_isolate_NOB01]

22. 3-phosphoshikimate 1-carboxyvinyltransferase (PSCVT_Nitrospiraceae_bacterium_isolate_NOB01), EC 2.5.1.19
   Phosphoenolpyruvate + Shikimate 5-phosphate <=> 5-O-(1-Carboxyvinyl)-3-phosphoshikimate + Phosphate  (cytosol)
   Genes: G_MEX5212885_1 [MEX5212885_1_Nitrospiraceae_bacterium_isolate_NOB01]

23. Chorismate synthase (CHORS_Nitrospiraceae_bacterium_isolate_NOB01), EC 4.2.3.5
   5-O-(1-Carboxyvinyl)-3-phosphoshikimate => Chorismate + Phosphate  (cytosol)
   Genes: G_MEX5215664_1 [MEX5215664_1_Nitrospiraceae_bacterium_isolate_NOB01]

24. Anthranilate synthase (ANS_Nitrospiraceae_bacterium_isolate_NOB01), EC 4.1.3.27
   Chorismate + L-Glutamine => Anthranilate + L-Glutamate + H+ + Pyruvate  (cytosol)
   Genes: G_MEX5214128_1 [MEX5214128_1_Nitrospiraceae_bacterium_isolate_NOB01] or (G_MEX5214127_1 [MEX5214127_1_Nitrospiraceae_bacterium_isolate_NOB01] and G_MEX5214128_1 [MEX5214128_1_Nitrospiraceae_bacterium_isolate_NOB01])

25. Anthranilate phosphoribosyltransferase (ANPRT_Nitrospiraceae_bacterium_isolate_NOB01), EC 2.4.2.18
   Anthranilate + 5-Phospho-alpha-D-ribose 1-diphosphate => Diphosphate + N-(5-Phospho-D-ribosyl)anthranilate  (cytosol)
   Genes: G_MEX5212870_1 [MEX5212870_1_Nitrospiraceae_bacterium_isolate_NOB01] or G_MEX5214129_1 [MEX5214129_1_Nitrospiraceae_bacterium_isolate_NOB01]

26. Phosphoribosylanthranilate isomerase (irreversible) (PRAIi_Nitrospiraceae_bacterium_isolate_NOB01), EC 5.3.1.24
   N-(5-Phospho-D-ribosyl)anthranilate => 1-(2-Carboxyphenylamino)-1-deoxy-D-ribulose 5-phosphate  (cytosol)
   Genes: G_MEX5214132_1 [MEX5214132_1_Nitrospiraceae_bacterium_isolate_NOB01]

27. Indole-3-glycerol-phosphate synthase (IGPS_Nitrospiraceae_bacterium_isolate_NOB01), EC 4.1.1.48
   1-(2-Carboxyphenylamino)-1-deoxy-D-ribulose 5-phosphate + H+ => C'-(3-Indolyl)-glycerol 3-phosphate + CO2 + H2O  (cytosol)
   Genes: G_MEX5214130_1 [MEX5214130_1_Nitrospiraceae_bacterium_isolate_NOB01]

28. Tryptophan synthase (indoleglycerol phosphate) (TRPS3_Nitrospiraceae_bacterium_isolate_NOB01), EC 4.1.2.8, 4.2.1.20
   C'-(3-Indolyl)-glycerol 3-phosphate => Glyceraldehyde 3-phosphate + Indole  (cytosol)
   Genes: G_MEX5214133_1 [MEX5214133_1_Nitrospiraceae_bacterium_isolate_NOB01]

29. Tryptophan synthase (indole) (TRPS2_Nitrospiraceae_bacterium_isolate_NOB01), EC 4.2.1.122, 4.2.1.20
   Indole + L-Serine => H2O + L-Tryptophan  (cytosol)
   Genes: G_MEX5214133_1 [MEX5214133_1_Nitrospiraceae_bacterium_isolate_NOB01]

30. Anthranilate synthase 2 (ANS2_Nitrospiraceae_bacterium_isolate_NOB01), EC 4.1.3.27
   Chorismate + Ammonium => Anthranilate + H2O + H+ + Pyruvate  (cytosol)
   Genes: G_MEX5214128_1 [MEX5214128_1_Nitrospiraceae_bacterium_isolate_NOB01]

31. Chorismate mutase (CHORM_Nitrospiraceae_bacterium_isolate_NOB01), EC 5.4.99.5
   Chorismate => Prephenate  (cytosol)
   Genes: G_MEX5212881_1 [MEX5212881_1_Nitrospiraceae_bacterium_isolate_NOB01] or G_MEX5212883_1 [MEX5212883_1_Nitrospiraceae_bacterium_isolate_NOB01]

32. Prephenate dehydrogenase (PPND_Nitrospiraceae_bacterium_isolate_NOB01), EC 1.3.1.12
   NAD+ + Prephenate => 3-(4-Hydroxyphenyl)pyruvate + CO2 + NADH  (cytosol)
   Genes: G_MEX5212884_1 [MEX5212884_1_Nitrospiraceae_bacterium_isolate_NOB01]

33. Prephenate dehydratase (PPNDH_Nitrospiraceae_bacterium_isolate_NOB01), EC 4.2.1.51, 4.2.1.91
   H+ + Prephenate => CO2 + H2O + Phenylpyruvate  (cytosol)
   Genes: G_MEX5212881_1 [MEX5212881_1_Nitrospiraceae_bacterium_isolate_NOB01]

34. Quinate dehydrogenase  pyrroloquinoline quinone (QUIDH_Nitrospiraceae_bacterium_isolate_NOB01), EC 1.1.5.8, 1.1.99.25
   Pyrroloquinoline-quinone + Quinate <=> 3-Dehydroquinate + Reduced pyrroloquinoline-quinone  (cytosol)

35. 3-deoxy-D-arabino-heptulosonate 7-phosphate synthetase (DDPA_Nitrospiraceae_bacterium_isolate_NOB02), EC 2.5.1.54
   D-Erythrose 4-phosphate + H2O + Phosphoenolpyruvate => 2-Dehydro-3-deoxy-D-arabino-heptonate 7-phosphate + Phosphate  (cytosol)
   Genes: G_MEX5281780_1 [MEX5281780_1_Nitrospiraceae_bacterium_isolate_NOB02] or G_MEX5282216_1 [MEX5282216_1_Nitrospiraceae_bacterium_isolate_NOB02]

36. 3-dehydroquinate synthase (DHQS_Nitrospiraceae_bacterium_isolate_NOB02), EC 4.2.3.4
   2-Dehydro-3-deoxy-D-arabino-heptonate 7-phosphate => 3-Dehydroquinate + Phosphate  (cytosol)
   Genes: G_MEX5281547_1 [MEX5281547_1_Nitrospiraceae_bacterium_isolate_NOB02]

37. 3-dehydroquinate dehydratase, irreversible (DHQTi_Nitrospiraceae_bacterium_isolate_NOB02), EC 4.2.1.10
   3-Dehydroquinate => 3-Dehydroshikimate + H2O  (cytosol)
   Genes: G_MEX5281883_1 [MEX5281883_1_Nitrospiraceae_bacterium_isolate_NOB02] or G_MEX5282817_1 [MEX5282817_1_Nitrospiraceae_bacterium_isolate_NOB02] or G_MEX5284014_1 [MEX5284014_1_Nitrospiraceae_bacterium_isolate_NOB02]

38. Shikimate dehydrogenase (SHK3Dr_Nitrospiraceae_bacterium_isolate_NOB02), EC 1.1.1.25, 1.1.1.282
   3-Dehydroshikimate + H+ + NADPH <=> NADP+ + Shikimate  (cytosol)
   Genes: G_MEX5281754_1 [MEX5281754_1_Nitrospiraceae_bacterium_isolate_NOB02]

39. Shikimate kinase (SHKK_Nitrospiraceae_bacterium_isolate_NOB02), EC 2.7.1.71
   ATP + Shikimate => ADP + H+ + Shikimate 5-phosphate  (cytosol)
   Genes: G_MEX5281753_1 [MEX5281753_1_Nitrospiraceae_bacterium_isolate_NOB02]

40. 3-phosphoshikimate 1-carboxyvinyltransferase (PSCVT_Nitrospiraceae_bacterium_isolate_NOB02), EC 2.5.1.19
   Phosphoenolpyruvate + Shikimate 5-phosphate <=> 5-O-(1-Carboxyvinyl)-3-phosphoshikimate + Phosphate  (cytosol)
   Genes: G_MEX5281778_1 [MEX5281778_1_Nitrospiraceae_bacterium_isolate_NOB02]

41. Chorismate synthase (CHORS_Nitrospiraceae_bacterium_isolate_NOB02), EC 4.2.3.5
   5-O-(1-Carboxyvinyl)-3-phosphoshikimate => Chorismate + Phosphate  (cytosol)
   Genes: G_MEX5281476_1 [MEX5281476_1_Nitrospiraceae_bacterium_isolate_NOB02]

42. Anthranilate synthase (ANS_Nitrospiraceae_bacterium_isolate_NOB02), EC 4.1.3.27
   Chorismate + L-Glutamine => Anthranilate + L-Glutamate + H+ + Pyruvate  (cytosol)
   Genes: G_MEX5282878_1 [MEX5282878_1_Nitrospiraceae_bacterium_isolate_NOB02] or (G_MEX5282878_1 [MEX5282878_1_Nitrospiraceae_bacterium_isolate_NOB02] and G_MEX5282879_1 [MEX5282879_1_Nitrospiraceae_bacterium_isolate_NOB02])

43. Anthranilate phosphoribosyltransferase (ANPRT_Nitrospiraceae_bacterium_isolate_NOB02), EC 2.4.2.18
   Anthranilate + 5-Phospho-alpha-D-ribose 1-diphosphate => Diphosphate + N-(5-Phospho-D-ribosyl)anthranilate  (cytosol)
   Genes: G_MEX5281792_1 [MEX5281792_1_Nitrospiraceae_bacterium_isolate_NOB02] or G_MEX5282877_1 [MEX5282877_1_Nitrospiraceae_bacterium_isolate_NOB02]

44. Phosphoribosylanthranilate isomerase (irreversible) (PRAIi_Nitrospiraceae_bacterium_isolate_NOB02), EC 5.3.1.24
   N-(5-Phospho-D-ribosyl)anthranilate => 1-(2-Carboxyphenylamino)-1-deoxy-D-ribulose 5-phosphate  (cytosol)
   Genes: G_MEX5282874_1 [MEX5282874_1_Nitrospiraceae_bacterium_isolate_NOB02]

45. Indole-3-glycerol-phosphate synthase (IGPS_Nitrospiraceae_bacterium_isolate_NOB02), EC 4.1.1.48
   1-(2-Carboxyphenylamino)-1-deoxy-D-ribulose 5-phosphate + H+ => C'-(3-Indolyl)-glycerol 3-phosphate + CO2 + H2O  (cytosol)
   Genes: G_MEX5282876_1 [MEX5282876_1_Nitrospiraceae_bacterium_isolate_NOB02]

46. Tryptophan synthase (indoleglycerol phosphate) (TRPS3_Nitrospiraceae_bacterium_isolate_NOB02), EC 4.1.2.8, 4.2.1.20
   C'-(3-Indolyl)-glycerol 3-phosphate => Glyceraldehyde 3-phosphate + Indole  (cytosol)
   Genes: G_MEX5282873_1 [MEX5282873_1_Nitrospiraceae_bacterium_isolate_NOB02]

47. Tryptophan synthase (indole) (TRPS2_Nitrospiraceae_bacterium_isolate_NOB02), EC 4.2.1.122, 4.2.1.20
   Indole + L-Serine => H2O + L-Tryptophan  (cytosol)
   Genes: G_MEX5282873_1 [MEX5282873_1_Nitrospiraceae_bacterium_isolate_NOB02]

48. Anthranilate synthase 2 (ANS2_Nitrospiraceae_bacterium_isolate_NOB02), EC 4.1.3.27
   Chorismate + Ammonium => Anthranilate + H2O + H+ + Pyruvate  (cytosol)
   Genes: G_MEX5282878_1 [MEX5282878_1_Nitrospiraceae_bacterium_isolate_NOB02]

49. Chorismate mutase (CHORM_Nitrospiraceae_bacterium_isolate_NOB02), EC 5.4.99.5
   Chorismate => Prephenate  (cytosol)
   Genes: G_MEX5281780_1 [MEX5281780_1_Nitrospiraceae_bacterium_isolate_NOB02] or G_MEX5281782_1 [MEX5281782_1_Nitrospiraceae_bacterium_isolate_NOB02]

50. Prephenate dehydrogenase (PPND_Nitrospiraceae_bacterium_isolate_NOB02), EC 1.3.1.12
   NAD+ + Prephenate => 3-(4-Hydroxyphenyl)pyruvate + CO2 + NADH  (cytosol)
   Genes: G_MEX5281779_1 [MEX5281779_1_Nitrospiraceae_bacterium_isolate_NOB02]

51. Prephenate dehydratase (PPNDH_Nitrospiraceae_bacterium_isolate_NOB02), EC 4.2.1.51, 4.2.1.91
   H+ + Prephenate => CO2 + H2O + Phenylpyruvate  (cytosol)
   Genes: G_MEX5281782_1 [MEX5281782_1_Nitrospiraceae_bacterium_isolate_NOB02]